Exchange and demand reactions in an organism or community that the file does not name
Subsystem of SRR9220693.asm1 (Gibbons-Lab/2021_microbiome_course_data), a genome-scale metabolic model of an organism or community that the file does not name. It holds 243 reactions.

Boundary reactions, cytosol, leaves the system: 2-Octaprenyl-6-hydroxyphenol; P-Cresol; Lipoate (protein bound).

Boundary reactions, extracellular space, both ways: (R)-Propane-1,2-diol; (S)-Propane-1,2-diol; 1,4-alpha-D-glucan; 2,5-diketo-D-gluconate; N 2 methyl 3 5 dinitrophenyl 4 methyl 3 5 dinitroaniline; 2 methylpropanoic acid; 2-Phosphoglycolate; 3,4-Dihydroxybenzoate; N N bis 3 5 dinitrotolyl amine; 3 AMP; 3 CMP; Guanosine 3 phosphate; 3 methylbutanoic acid; 3-Oxoadipate; 3 UMP; 4-Aminobutanoate; 4-Amino-5-hydroxymethyl-2-methylpyrimidine; 4-Hydroxy-benzyl alcohol; 4-Hydroxybenzoate; Trans 4 Hydroxy L proline; 4 Oxopentanoate; 5-Dehydro-D-gluconate; 5'-deoxyribose; L-alanine-L-glutamate; Alpha L Arabinan; L-Cysteate; 3 Hydroxy 4Z decenic acid; 3 hydroxydecanoic acid; 3 hydroxyhexanoic acid; 3 Hydroxytetradecanoic acid; D-Arabitol; L Arabinitol; Acetoacetate; Acetaldehyde; N-Acetyl-D-glucosamine; N-Acetyl-D-mannosamine; N-Acetylneuraminate; R Acetoin; Acetamide; Adenine; 2-Oxoglutarate; Beta-Alanine; Ala L asp L; Ala L glu L; D-Alanine; L-Alanine; D-Alanyl-D-alanine; N-Acetyl-D-glucosamine(anhydrous)N-Acetylmuramic acid; L-Arabinose; Alpha-L-Arabinan (3 subunits); Arbutin; L-Arginine; L-Ascorbate; L-Asparagine; L-Aspartate; Biotin; Benzoate; Benzyl alcohol; Calcium; Cellobiose; Cys Gly; Choline; N,N'-diacetylchitobiose; Citrate; Chloride; CO2; Carbon monoxide; Co2+; Creatine cytosol; L-Carnitine; Creatinine; Copper; L-Cysteine; Decanoate (n-C10:0); Dextrin; 4,5-dihydroxy-2,3-pentanedione; Deoxyribose; 1-deoxy-D-xylulose; Enterochelin; Ethanolamine; Fe2+; Iron (Fe3+); Fe(III)dicitrate; Ferrypyoverdine P putida KT2440 specific; Fe-enterobactin; Folate; D-Fructose; L-fuculose; D-Glucose 1-phosphate; Sn-Glycero-3-phosphocholine; Sn-Glycero-3-phosphoethanolamine; Glycerophosphoglycerol; Sn-Glycero-3-phospho-1-inositol; Glycerophosphoserine; Beta D-Galactose; D-Galactose; Galactitol; D-Glucosamine; Glycolaldehyde; D-Glucose; Alpha D-glucose; D Gluconate; D-Gluconate; L-Glutamine; L-Glutamate; Beta-1,3/1,4-glucan (Barley, n=4, Glc beta1->3,4 Glc); Beta-1,3/1,4-glucan (Barley, n=6, Glc beta1->3,4 Glc); Glutarate; Gly asn L; Gly asp L; Glycine; Gly glu L; Gly pro L C7H12N2O3; D-Glyceraldehyde; Glycine betaine; Glycerol 2-phosphate; Glycerol 3-phosphate; Glycerol; Glycolate; Reduced glutathione; Guanine; H2O; Hydrogen sulfide; H+; Bicarbonate; L-Histidine; Hydroquinone; Hexanoate (n-C6:0); Hypoxanthine; Isobutanol; L-Idonate; L-Isoleucine; Myo-Inositol; Iron bound extracellular staphyloferrin A; Iron bound extracellular staphyloferrin B; Potassium; Lactose; L-Leucine; Lipoate; Laminaribiose; L-Lysine; D-Malate; L-Malate; Maltose; Maltoheptaose; Maltohexaose; Maltotriose; Maltotetraose; D-Mannose; Mannobiose (beta-1,4).

Boundary reactions, extracellular space, both ways: Mannotriose (beta-1,4); Melibiose; Methanol; Met L ala L C8H16N2O3S; D-Methionine; L-Methionine; L methionine R oxide; L Methionine S oxide; L-methionine-R-sulfoxide; L-Methionine Sulfoxide; Magnesium; S-Methyl-L-methionine; Manganese; D-Mannitol 1-phosphate; D-Mannitol; Molybdate; Methanesulfonate; Nicotinate; Nicotinamide; Ammonium; NMN; Nitrate; O2; Octadecenoate (n-C18:1); Octanoate (n-C8:0); Ornithine; Phenylacetaldehyde; Phenylethyl alcohol; Phenethylamine; L-Phenylalanine; Protoheme; Phosphate; (R)-Pantothenate; Propionate (n-C3:0); Propanoyl phosphate; Diphosphate; L-Proline; Proline-histidine-glutamine tripeptide; O-Phospho-L-serine; Putrescine; Pyoverdine P putida specific; Pyruvate; Alpha-D-Ribose 5-phosphate; Raffinose; Ribitol; D-Ribose; Riboflavin C17H20N4O6; L-Rhamnose; Sulfur; Salmochelin-S4; Salmochelin-S4-Fe-III; D-Sorbitol; Selenate; D-Serine; L-Serine; Serine-glutamine-glycine tripeptide; Shikimate; Selenite; Sulfate; Spermidine; Starch; Staphyloferrin A; Staphyloferrin B; Succinate; Sucrose; L-tartrate; Taurine; Thiamin; L-Threonine; L-Threonine O-3-phosphate; 2 4 6 Trinitrotoluene; Trehalose; L-Tryptophan; Thiosulfate; Trithionate; L-Tyrosine; Undecaprenyl diphosphate; Undecaprenyl phosphate; UMP; Uracil; Urate; Urea; Uridine; L-Valine; Xanthine; Xylotriose; D-Xylose; Xylan (4 backbone units, 1 glcur side chain); Xylobiose; Zinc.